AGORA2 Escherichia coli DH1, a genome-scale metabolic model of Escherichia coli DH1: subsystems with one or two reactions

Zeatin biosynthesis
1. 2-Isopentenyl-diphosphate:ATP delta2-isopentenyltransferase
   ATP + Dimethylallyl diphosphate + proton <-> Isopentenyladenosine-5-triphosphate + Diphosphate  (cytosol)
   Genes: ECDH1ME8569_RS16295 or WP_000764731.1
2. 2-Isopentenyl-diphosphate:ADP delta2-isopentenyltransferase
   ADP + Dimethylallyl diphosphate + proton <-> Isopnetenyladenosine-5-diphosphate + Diphosphate  (cytosol)
   Genes: ECDH1ME8569_RS16295 or WP_000764731.1

Toluene degradation
1. (3S)-3-Hydroxyacyl-CoA:NAD+ oxidoreductase
   (Hydroxymethylphenyl)succinyl-CoA + Nicotinamide adenine dinucleotide <-> Benzoylsuccinyl-CoA + proton + Nicotinamide adenine dinucleotide - reduced  (cytosol)
   Genes: ECDH1ME8569_RS19785 or ECDH1ME8569_RS12080
2. 4-Carboxymethyl-4-methylbut-2-en-1,4-olide methylmutase
   4-Methylmuconolactone <-> 3-Methylmuconolactone  (cytosol)
   Genes: WP_001295318.1

Carbon fixation pathways in prokaryotes
1. 3-Hydroxypropionyl-CoA hydro-lyase
   3-hydroxypropanoyl-CoA(4-) <-> Water + acryloyl-CoA(4-)  (cytosol)
   Genes: (ECDH1ME8569_RS12080 or ECDH1ME8569_RS19785) or (ECDH1ME8569_RS09565 or WP_001069467.1)

Glycine, serine and threonine metabolism
1. 2-Aminobut-2-enoate aminohydrolase (spontaneous)
   2-Aminobut-2-enoate + Water <-> 2-Oxobutanoate + Ammonium  (cytosol)
   Genes: ECDH1ME8569_RS09905

Atrazine degradation
1. biuret amidohydrolase
   Biuret + Water <-> Allophanate + Ammonium  (cytosol)
   Genes: ECDH1ME8569_RS16860 or WP_000114984.1
2. Biuret amidohydrolase
   Biuret + Water + proton <-> Carbon dioxide + Ammonium + Urea  (cytosol)
   Genes: WP_000114984.1 or ECDH1ME8569_RS16860

Transport, extracellular
1. Benzamide diffusion extracellular to periplasm
   Benzamide [extracellular space] <-> Benzamide [periplasm]

C5-branched dibasic acid metabolism
1. (3S)-citryl-CoA oxaloacetate-lyase (acetyl-CoA-forming)
   (3S)-Citryl-CoA <-> Acetyl-CoA + proton + Oxaloacetate  (cytosol)
   Genes: ECDH1ME8569_RS05530

Oxidative phosphorylation
1. Cytochrome c peroxidase, EC 1.11.1.5
   2 Ferrocytochrome C + Hydrogen peroxide + 2 proton -> 2 Ferricytochrome c + 2 Water  (cytosol)
   Genes: WP_000784827.1
2. Inorganic Diphosphatase, EC 3.6.1.1
   Water + Diphosphate -> proton + 2 hydrogenphosphate  (cytosol)
   Genes: WP_000055075.1 or ECDH1ME8569_RS21800

Steroid metabolism
1. 3alpha,7alpha,24-trihydroxy-5beta-cholestanoyl-CoA oxidoreductase (NAD)
   25(S)-trihydroxycoprostanoyl-CoA + Nicotinamide adenine dinucleotide <-> 3a,7a-Dihydroxy-5b-24-oxocholestanoyl-CoA + proton + Nicotinamide adenine dinucleotide - reduced  (cytosol)
   Genes: ECDH1ME8569_RS12080 or ECDH1ME8569_RS19785
2. 11-Deoxycorticosterone ketol-isomerase
   11-deoxycorticosterone <-> 20-Hydroxy-3-oxopregn-4-en-21-al  (cytosol)
   Genes: ECDH1ME8569_RS14400 or WP_000724153.1

Biosynthesis of siderophore group nonribosomal peptides
1. isochorismatase, EC 3.3.2.1
   Water + Isochorismate -> 2,3-Dihydro-2,3-dihydroxybenzoate + Pyruvate  (cytosol)
   Genes: ECDH1ME8569_RS03005 or WP_000891621.1
2. 2,3-dihydro-2,3-dihydroxybenzoate dehydrogenase, EC 1.3.1.28
   2,3-Dihydro-2,3-dihydroxybenzoate + Nicotinamide adenine dinucleotide <-> 2,3-Dihydroxybenzoate + proton + Nicotinamide adenine dinucleotide - reduced  (cytosol)
   Genes: ECDH1ME8569_RS03010

Nicotine degradation
1. 2,3-Dimethylmalate pyruvate-lyase
   2,3-Dimethylmalate <-> Propionate + Pyruvate  (cytosol)
   Genes: WP_000639996.1

Diterpenoid biosynthesis
1. (Gibberellin-9),2-oxoglutarate:oxygen oxidoreductase (3beta-hydroxylating)
   2-Oxoglutarate + Gibberellin A9 + O2 <-> Carbon dioxide + Gibberellin A4 + Succinate  (cytosol)
   Genes: WP_000004027.1
2. (Gibberellin-20),2-oxoglutarate:oxygen oxidoreductase (3beta-hydroxylating)
   2-Oxoglutarate + Gibberellin 20 + O2 -> Carbon dioxide + Gibberellin 1 + Succinate  (cytosol)
   Genes: WP_000004027.1

Heparan sulfate degradation
1. B-galactosidase (Lactulose)
   Water + Lactulose -> D-Fructose + D-Galactose  (cytosol)
   Genes: 536056.3.3452_12.peg or 536056.3.654_12.peg

tRNA Charging
1. glutamyl-tRNA reductase, EC 1.2.1.70
   L-Glutamyl-tRNA(Glu) + proton + Nicotinamide adenine dinucleotide phosphate - reduced -> L-Glutamate 1-semialdehyde + Nicotinamide adenine dinucleotide phosphate + tRNA (Glu)  (cytosol)
   Genes: ECDH1ME8569_RS06135 or WP_001299679.1
2. Glutamyl-tRNA synthetase, EC 6.1.1.17
   ATP + L-glutamate + tRNA (Glu) -> AMP + L-Glutamyl-tRNA(Glu) + Diphosphate  (cytosol)
   Genes: ECDH1ME8569_RS12385

Glycosphingolipid metabolism
1. Beta-Galactosidase, EC 3.2.1.23
   gibberellin A1(1-) + Water -> GA2 + D-Galactose  (cytosol)
   Genes: ECDH1ME8569_RS01775 or WP_000177906.1

Arachidonic acid metabolism
1. Glutathione Peroxidase, EC 1.11.1.9
   5(S)-HPETE(1-) + 2 Reduced glutathione -> 5(S)-HETE + Oxidized glutathione + Water  (cytosol)
   Genes: WP_001154168.1 or ECDH1ME8569_RS08800

Bile acid synthesis
1. Propanoyl Coenzyme A C-Acyltransferase cytosolic
   3a,7a-Dihydroxy-5b-24-oxocholestanoyl-CoA + Coenzyme A -> chenodeoxycholoyl coenzyme a + Propanoyl-CoA  (cytosol)
   Genes: ECDH1ME8569_RS01765 or WP_001335915.1
2. Alcohol Dehydrogenase Bile Acid Biosynthesis
   Nicotinamide adenine dinucleotide + 5beta-cholestane-3alpha,7alpha,26-triol <-> proton + Nicotinamide adenine dinucleotide - reduced + 3alpha,7alpha-dihydroxy-5beta-cholestan-26-al  (cytosol)
   Genes: ECDH1ME8569_RS01685 or ECDH1ME8569_RS22005 or WP_000741518.1 or ECDH1ME8569_RS07595 or ECDH1ME8569_RS18455 or WP_001058802.1 or ECDH1ME8569_RS06305

Taurine and hypotaurine metabolism
1. 3-Sulfoalanine Carboxy-Lyase, EC 4.1.1.15, 4.1.1.29
   L-cysteate(1-) + proton -> Carbon dioxide + Taurine  (cytosol)
   Genes: WP_001300904.1 or WP_000978651.1
2. L-arginine:taurine amidinotransferase
   L-arginine + Taurine <-> Ornithine + Taurocyamine  (cytosol)
   Genes: ECDH1ME8569_RS00045 or ECDH1ME8569_RS04185 or ECDH1ME8569_RS20320 or ECDH1ME8569_RS12670

Histone phosphorylation
1. [Protein]-L-serine epimerase
   Protein serine <-> [Protein]-D-serine  (cytosol)
   Genes: ECDH1ME8569_RS20425 or WP_001301274.1
2. ATP:protein-L-histidine N(pi)-phosphotransferase
   ATP + Protein histidine -> ADP + proton + Protein N-pros-phosphohistidine  (cytosol)
   Genes: ECDH1ME8569_RS11860 or ECDH1ME8569_RS15990 or WP_000095707.1

Limonene and pinene degradation
1. cis-2-Methyl-5-isopropylhexa-2,5-dienal dehydrogenase
   cis-2-Methyl-5-isopropylhexa-2,5-dienal + Water + Nicotinamide adenine dinucleotide <-> cis-2-Methyl-5-isopropylhexa-2,5-dienoic acid + 2 proton + Nicotinamide adenine dinucleotide - reduced  (cytosol)
   Genes: WP_000799956.1 or ECDH1ME8569_RS17600
2. trans-2-Methyl-5-isopropylhexa-2,5-dienal dehydrogenase
   Water + Nicotinamide adenine dinucleotide + trans-2-Methyl-5-isopropylhexa-2,5-dienal <-> 2 proton + Nicotinamide adenine dinucleotide - reduced + trans-2-Methyl-5-isopropylhexa-2,5-dienoic acid  (cytosol)
   Genes: WP_000799956.1 or ECDH1ME8569_RS17600

Naphthalene degradation
1. Spore photoproduct lyase (EC 4.1.99.-)
   2-Methylnaphthalene + Fumarate -> Naphthyl-2-methyl-succinic acid  (cytosol)
   Genes: WP_001076997.1
2. Acetyl-CoA:acetoacetyl-CoA transferase, alpha subunit (EC 2.8.3.8), EC 2.8.3.-
   Naphthyl-2-methyl-succinic acid + Succinyl-CoA <-> Naphthyl-2-methyl-succinyl-CoA + Succinate  (cytosol)
   Genes: (ECDH1ME8569_RS11470 or ECDH1ME8569_RS08710) and (ECDH1ME8569_RS08710 or ECDH1ME8569_RS11465)

D-Arginine and D-ornithine metabolism
1. Ornithine racemase
   Ornithine <-> D-ornithinium(1+)  (cytosol)
   Genes: ECDH1ME8569_RS12080 or ECDH1ME8569_RS19785

Cyanoamino acid metabolism
1. (Z)-phenylacetaldehyde-oxime hydro-lyase
   (Z)-Phenylacetaldehyde oxime <-> Benzyl cyanide + Water  (cytosol)
   Genes: ECDH1ME8569_RS20880 or ECDH1ME8569_RS06030

CoA catabolism
1. (R)-Pantetheine Amidohydrolase, EC 3.5.1.92
   Water + pantetheine -> cysteaminium + (R)-Pantothenate  (cytosol)
   Genes: WP_000368506.1 or ECDH1ME8569_RS08975
2. ATP:Pantothenate 4-Phosphotransferase, EC 2.7.1.33
   N-[(R)-pantothenoyl]-L-cysteinate + ATP <-> N-((R)-4-Phosphopantothenoyl)-L-cysteine + ADP + proton  (cytosol)
   Genes: ECDH1ME8569_RS20460

Lipoate metabolism
1. RE1944, EC 2.3.1.65
   ATP + Lipoate <-> lipoyl-AMP(1-) + Diphosphate  (cytosol)
   Genes: ECDH1ME8569_RS22695 or ECDH1ME8569_RS22690

Carbon fixation in photosynthetic organisms
1. Sedoheptulose 1,7-bisphosphate 1-phosphohydrolase
   Water + Sedoheptulose 1,7-bisphosphate -> hydrogenphosphate + Sedoheptulose 7-phosphate  (cytosol)
   Genes: ECDH1ME8569_RS10425

Isoquinoline alkaloid biosynthesis
1. S-Adenosyl-L-methionine:unsaturated-phospholipid methyltransferase
   S-Adenosyl-L-methionine + Phospholipid olefinic fatty acid <-> S-Adenosyl-L-homocysteine + proton + Phospholipid methylene fatty acid  (cytosol)
   Genes: ECDH1ME8569_RS19730

Selenoamino acid metabolism
1. Se-Adenosylselenohomocysteine Hydrolase, EC 3.3.1.1
   Water + Se-Adenosylselenohomocysteine -> Adenosine + Selenohomocysteine  (cytosol)
   Genes: WP_000891621.1
2. Selenophosphate Synthase, EC 2.7.9.3
   ATP + Water + Selenide -> AMP + hydrogenphosphate + Selenophosphate  (cytosol)
   Genes: ECDH1ME8569_RS09075 or WP_000371928.1